AGORA 1.03 Enterococcus faecalis V583: ROS detoxification
Organism: Enterococcus faecalis V583
3 reactions and 4 genes.

- 2 H+ + 2 superoxide -> Hydrogen peroxide + O2 in the cytosol. Superoxide Dismutase (EC 1.15.1.1), encoded by 6666666.59017.peg.444.
- Hydrogen peroxide + Reduced thioredoxin -> 2 H2O + Oxidized thioredoxin in the cytosol. hydrogen peroxide reductase (thioredoxin) (EC 1.11.1.15, 1.11.1.16), encoded by 6666666.59017.peg.705 or 6666666.59017.peg.1353.
- 2 Hydrogen peroxide -> 2 H2O + O2 in the cytosol. Hydrogen-Peroxide:Hydrogen-Peroxide Oxidoreductase Ec:1.11.1.6, encoded by 6666666.59017.peg.1537.